glyphosate degradation III in an organism or community that the file does not name
Subsystem of DF (cumbof/muODE), a genome-scale metabolic model of an organism or community that the file does not name. It holds 6 reactions and 2 genes.

- H2O + PPi → 2 Phosphate + H+ in the cytosol. diphosphate phosphohydrolase (EC 3.6.1.1), encoded by CP102279_1_1229.
- H2O + Triphosphate → PPi + Phosphate + H+ in the cytosol. Triphosphate phosphohydrolase (EC 3.6.1.1), encoded by CP102279_1_1229.
- PRPP + Adenine → PPi + H+ + AMP in the cytosol. AMP:diphosphate phospho-D-ribosyltransferase (EC 2.4.2.7), encoded by CP102279_1_1195.
- PRPP + Guanine → PPi + H+ + GMP in the cytosol. GMP:diphosphate 5-phospho-alpha-D-ribosyltransferase (EC 2.4.2.7), encoded by CP102279_1_1195.
- PRPP + 5-Amino-4-imidazolecarboxyamide → PPi + H+ + AICAR in the cytosol. 1-(5'-Phosphoribosyl)-5-amino-4-imidazolecarboxamide:pyrophosphate phosphoribosyltransferase (EC 2.4.2.7), encoded by CP102279_1_1195.
- PPi + H+ + AICAR ⇌ PRPP + C04051 in the cytosol. adenine phosphoribosyltransferase (EC 2.4.2.7), encoded by CP102279_1_1195.